One subsystem of Model Exported from COBRA Toolbox (emilpaulitz/PCM), a genome-scale metabolic model of an organism or community that the file does not name: 6 reactions and 3 genes.

1. 1D-myo-inositol-3-phosphate lyase (isomerizing), EC 5.5.1.4
   D-Glucose 6-phosphate + 0.44804 prot_standard => 1D-myo-Inositol 3-phosphate  (chloroplast)

2. 1D-myo-inositol 3-phosphate phosphohydrolase, EC 3.1.3.25
   H2O, water + 1D-myo-Inositol 3-phosphate + 0.0419206 prot_Q94F00 => Orthophosphate + 2 H+, proton + myo-Inositol  (chloroplast)
   Genes: At1g31190
   Note: Imported from aragem model, gpr from Uniprot

3. ATP:1D-myo-inositol 3-phosphotransferase;, EC 2.7.1.64
   Adenosine 5-triphosphate + H+, proton + myo-Inositol + 0.44804 prot_standard => Adenosine 5-diphosphate + 1D-myo-Inositol 3-phosphate  (chloroplast)
   Note: Evidence and GPR from Uniprot or BRENDA

4. 1D-myo-inositol 3-phosphate phosphohydrolase, EC 3.1.3.25
   H2O, water + 1D-myo-Inositol 3-phosphate + 0.03963 prot_Q6NPM8 => Orthophosphate + 2 H+, proton + myo-Inositol  (chloroplast)
   Genes: At4g39120
   Note: Imported from aragem model, gpr from Uniprot

5. D-glyceraldehyde-3-phosphate aldose-ketose-isomerase, EC 5.3.1.1
   Glyceraldehyde 3-phosphate + 0.00227297 prot_G00595 => glycerone phosphate  (chloroplast)
   Genes: ATBur_0_2G20880

6. D-glyceraldehyde-3-phosphate aldose-ketose-isomerase (reversible), EC 5.3.1.1
   glycerone phosphate + 0.00709671 prot_G00595 => Glyceraldehyde 3-phosphate  (chloroplast)
   Genes: ATBur_0_2G20880

Subsystem: Inositol phosphate metabolism